Reactions with no subsystem in an organism or community that the file does not name (part 2 of 5)
Subsystem of c4_model (Toepfer-Lab/Anatomical_Constraints_C4), a genome-scale metabolic model of an organism or community that the file does not name. It holds 1298 reactions.

reaction | equation | compartment | EC | gene rule | PMID
RXN1G-469:3-oxoacyl-[acyl-carrier-protein] reductase | [M]_3_oxo_behenoyl_ACPs + H1 + C21H26N7O17P3 -> [M]_R_3_hydroxybehenoyl_ACPs + C21H25N7O17P3 | compartment p | - | - | -
RXN1G-363:3-hydroxyacyl-[acyl-carrier-protein] dehydratase | [M]_R_3_hydroxybehenoyl_ACPs -> [M]_trans_delta2_behenoyl_ACPs + H2O1 | compartment p | - | - | -
arachidate biosynthesis | H2O1 + [M]_Arachidoyl_ACPs -> H1 + HX + C20H39O2 | compartment p | - | - | -
RXN1G-488:Trans-delta-2-behenoyl ACP reductase [NADH] | [M]_trans_delta2_behenoyl_ACPs + H1 + C21H27N7O14P2 -> H2O1 + C21H26N7O14P2 + [M]_Behenoyl_ACPs | compartment p | - | - | -
docosanoate biosynthesis | H2O1 + [M]_Behenoyl_ACPs -> C22H43O2 + H1 + HX | compartment p | - | - | -
RXN-1223:UDP-sulfoquinovose synthase | C15H22N2O17P2 + O3S1 + H1 -> H2O1 + C15H20N2O19P2S | compartment p | - | - | -
RXN-1224:UDP-sulfoquinovose synthase | C35H68O5 + C15H20N2O19P2S -> C9H11N2O12P2 + H1 + [M]_SULFOQUINOVOSYLDIACYLGLYCEROL | compartment p | - | - | -
gadoleic acid biosynthesis | H2O1 + [M]_Eicosenoyl_ACP -> H1 + HX + C20H37O2 | compartment p | - | - | -
Arachidoyl-ACP desaturase | 2 X + [M]_Arachidoyl_ACPs -> 2 X + [M]_Eicosenoyl_ACP | compartment p | - | - | -
TYROSINE-AMINOTRANSFERASE-RXN:Aromatic amino acid transferase | 0.18 C9H7O4 + 0.82 C9H7O4 + C5H8N1O4 <-> C5H4O5 + C9H11N1O3 | compartment p | - | - | -
GLUTAMATE-N-ACETYLTRANSFERASE-RXN:Glutamate N-acetyltransferase | C5H8N1O4 + C7H14N2O3 -> C7H9N1O5 + C5H13N2O2 | compartment p | - | - | -
RXN-7903:stearoyl-ACP desaturase | [M]_Stearoyl_ACPs + 2 X -> 2 X + [M]_Oleoyl_ACPs | compartment p | - | - | -
Oleoyl-ACP desaturase | [M]_Oleoyl_ACPs + 2 X -> [M]_Octadecadienoyl_ACP + 2 X | compartment p | - | - | -
Octadecadienoyl-ACP desaturase | [M]_Octadecadienoyl_ACP + 2 X -> [M]_Octadecatrienoyl_ACP + 2 X | compartment p | - | - | -
PYRUVATEORTHOPHOSPHATE-DIKINASE-RXN:Pyruvate,phosphate dikinase | 0.7 HO4P + 0.3 H2O4P + 0.65 C10H12N5O13P3 + 0.35 C10H13N5O13P3 + C3H3O3 -> 1.3 H1 + 0.65 H1O7P2 + C10H12N5O7P1 + 0.35 H2O7P2 + C3H2O6P1 | cytosol | - | - | - Closed in the default model.
AMP-DEAMINASE-RXN:NIL | 0.7 H1 + H2O1 + C10H12N5O7P1 -> 0.7 C10H11N4O8P + 0.3 C10H10N4O8P + H4N1 | cytosol | - | - | -
ASNSYNA-RXN:Aspartate--ammonia ligase | 0.65 C10H12N5O13P3 + H4N1 + C4H6N1O4 + 0.35 C10H13N5O13P3 -> C4H8N2O3 + H1 + C10H12N5O7P1 + 0.65 H1O7P2 + 0.35 H2O7P2 | cytosol | - | - | -
ASPARAGHYD-RXN:Asparaginase | H2O1 + C4H8N2O3 -> C4H6N1O4 + H4N1 | cytosol | - | - | -
GLUTAMINESYN-RXN:Glutamate--ammonia ligase | 0.65 C10H12N5O13P3 + H4N1 + C5H8N1O4 + 0.35 C10H13N5O13P3 -> C5H10N2O3 + 0.55 H1 + 0.7 HO4P + 0.3 H2O4P + 0.5 C10H12N5O10P2 + 0.5 C10H13N5O10P2 | cytosol | - | - | -
PEPDEPHOS-RXN:Pyruvate kinase | 0.85 H1 + 0.5 C10H13N5O10P2 + C3H2O6P1 + 0.5 C10H12N5O10P2 -> 0.65 C10H12N5O13P3 + C3H3O3 + 0.35 C10H13N5O13P3 | cytosol | - | - | -
ASPARTATE--TRNA-LIGASE-RXN:Aspartate--tRNA ligase | 0.65 C10H12N5O13P3 + H1 + O4PX + 0.35 C10H13N5O13P3 + C4H6N1O4 -> 0.65 H1O7P2 + 0.35 H2O7P2 + C4H6NO7PX + C10H12N5O7P1 | cytosol | - | - | -
[MB]_Charged_ASP_tRNAs_c | C4H6NO7PX ([M]_Charged_ASP_tRNAs_c) <-> C4H6NO7PX ([B]_Charged_ASP_tRNAs_c) | cytosol | - | - | -
GLUC1PURIDYLTRANS-RXN:UTP--glucose-1-phosphate uridylyltransferase | 0.5 C9H11N2O15P3 + 0.5 C9H12N2O15P3 + 0.85 H1 + C6H11O9P1 <-> 0.65 H1O7P2 + 0.35 H2O7P2 + C15H22N2O17P2 | cytosol | - | - | -
INORGPYROPHOSPHAT-RXN:Inorganic pyrophosphatase | H2O1 + 0.65 H1O7P2 + 0.35 H2O7P2 -> 0.75 H1 + 0.6 H2O4P + 1.4 HO4P | cytosol | - | - | -
GLUTAMINE--TRNA-LIGASE-RXN:Glutamine--tRNA ligase | C5H10N2O3 + H1 + 0.65 C10H12N5O13P3 + 0.35 C10H13N5O13P3 + O4PX -> 0.65 H1O7P2 + C5H10N2O6PX + 0.35 H2O7P2 + C10H12N5O7P1 | cytosol | - | - | -
[MB]_Charged_GLN_tRNAs_c | C5H10N2O6PX ([M]_Charged_GLN_tRNAs_c) <-> C5H10N2O6PX ([B]_Charged_GLN_tRNAs_c) | cytosol | - | - | -
2.7.1.90-RXN:Diphosphate--fructose-6-phosphate 1-phosphotransferase | 0.35 H2O7P2 + C6H11O9P1 + 0.65 H1O7P2 <-> 1.05 H1 + 0.3 H2O4P + C6H10O12P2 + 0.7 HO4P | cytosol | - | - | -
F16ALDOLASE-RXN:Fructose-bisphosphate aldolase | C6H10O12P2 <-> C3H5O6P1 + C3H5O6P1 | cytosol | - | - | -
TRIOSEPISOMERIZATION-RXN:Triosephosphate isomerase | C3H5O6P1 ([M]_GAP_c) <-> C3H5O6P1 ([M]_DIHYDROXY_ACETONE_PHOSPHATE_c) | cytosol | - | - | -
GLYC3PDEHYDROGBIOSYN-RXN:Glycerol-3-phosphate dehydrogenase (NAD(P)+) | H1 + C21H27N7O14P2 + C3H5O6P1 -> C21H26N7O14P2 + C3H7O6P1 | cytosol | - | - | -
[MB]_GLYCEROL_3P_c | C3H7O6P1 ([M]_GLYCEROL_3P_c) <-> C3H7O6P1 ([B]_GLYCEROL_3P_c) | cytosol | - | - | -
IMP-DEHYDROG-RXN:NIL | C21H26N7O14P2 + 0.7 C10H11N4O8P + H2O1 + 0.3 C10H10N4O8P -> 1.63 H1 + C21H27N7O14P2 + 0.93 C10H10N4O9P + 0.07 C10H11N4O9P | cytosol | - | - | -
ALCOHOL-DEHYDROG-RXN:NIL | C21H26N7O14P2 + C2H6O1 <-> H1 + C21H27N7O14P2 + C2H4O1 | cytosol | - | - | -
RXN66-3:NIL | C2H4O1 + C21H26N7O14P2 + H2O1 -> 2 H1 + C21H27N7O14P2 + C2H3O2 | cytosol | - | - | -
NADH-KINASE-RXN:NIL | 0.65 C10H12N5O13P3 + C21H27N7O14P2 + 0.35 C10H13N5O13P3 -> 0.85 H1 + C21H26N7O17P3 + 0.5 C10H12N5O10P2 + 0.5 C10H13N5O10P2 | cytosol | - | - | -
ATP ADP mc | 0.1 H1 [mitochondrion] + 0.9 C10H12N5O13P3 [mitochondrion] + 0.1 C10H13N5O13P3 [mitochondrion] + 0.5 C10H12N5O10P2 [cytosol] + 0.5 C10H13N5O10P2 [cytosol] <-> 0.8 C10H12N5O10P2 [mitochondrion] + 0.15 H1 [cytosol] + 0.65 C10H12N5O13P3 [cytosol] + 0.2 C10H13N5O10P2 [mitochondrion] + 0.35 C10H13N5O13P3 [cytosol] | several | - | - | -
SUCCCOASYN-RXN:Succinate--CoA ligase (ADP-forming) | HO4P + C25H35N7O19P3S1 + 0.2 C10H13N5O10P2 + 0.8 C10H12N5O10P2 -> 0.1 C10H13N5O13P3 + C21H32N7O16P3S1 + 0.1 H1 + 0.9 C10H12N5O13P3 + C4H4O4 | mitochondrion | - | - | -
CDPKIN-RXN:NIL | 0.1 H1 + 0.21 C9H13N3O11P2 + 0.9 C10H12N5O13P3 + 0.1 C10H13N5O13P3 + 0.79 C9H12N3O11P2 -> 0.79 C9H12N3O14P3 + 0.2 C10H13N5O10P2 + 0.21 C9H13N3O14P3 + 0.8 C10H12N5O10P2 | mitochondrion | - | - | -
ADENYL-KIN-RXN:Adenylate kinase | 0.1 C10H13N5O13P3 + 0.3 H1 + C10H12N5O7P1 + 0.9 C10H12N5O13P3 <-> 0.4 C10H13N5O10P2 + 1.6 C10H12N5O10P2 | mitochondrion | - | - | -
GDPKIN-RXN:NIL | 0.9 C10H12N5O13P3 + 0.8 C10H13N5O11P2 + 0.1 C10H13N5O13P3 + 0.2 C10H12N5O11P2 <-> 0.6 H1 + 0.1 C10H13N5O14P3 + 0.2 C10H13N5O10P2 + 0.8 C10H12N5O10P2 + 0.9 C10H12N5O14P3 | mitochondrion | - | - | -
RXN0-5224:NIL | H2O1 + C1O2 <-> H1 + C1H1O3 | mitochondrion | - | - | -
METHYLCROTONYL-COA-CARBOXYLASE-RXN:Methylcrotonyl-CoA carboxylase | 0.9 C10H12N5O13P3 + C26H38N7O17P3S + 0.1 C10H13N5O13P3 + C1H1O3 -> 0.8 C10H12N5O10P2 + 0.9 H1 + HO4P + C27H37N7O19P3S + 0.2 C10H13N5O10P2 | mitochondrion | - | - | -
RXN-11832 | 0.31 H1 + 0.9 C10H12N5O13P3 + 0.1 C10H13N5O13P3 + C9H12N3O8P -> 0.79 C9H12N3O11P2 + 0.2 C10H13N5O10P2 + 0.8 C10H12N5O10P2 + 0.21 C9H13N3O11P2 | mitochondrion | - | - | -
NADPHoxm_tx | H1 + C21H26N7O17P3 + 0.5 O2 -> C21H25N7O17P3 + H2O1 | mitochondrion | - | - | -
PYRROLINECARBDEHYDROG-RXN:NIL | C5H6NO2 + C21H25N7O17P3 + 2 H2O1 -> H1 + C21H26N7O17P3 + C5H8N1O4 | mitochondrion | - | - | -
ALANINE-AMINOTRANSFERASE-RXN:Alanine aminotransferase | C5H4O5 + C3H7N1O2 <-> C3H3O3 + C5H8N1O4 | mitochondrion | - | - | -
BRANCHED-CHAINAMINOTRANSFERILEU-RXN:Branched-chain amino acid aminotransferase | C5H4O5 + C6H13N1O2 <-> C5H8N1O4 + C6H9O3 | mitochondrion | - | - | -
2KETO-3METHYLVALERATE-RXN:NIL | C21H32N7O16P3S1 + C6H9O3 + C21H26N7O14P2 -> C1O2 + C26H40N7O17P3S + C21H27N7O14P2 | mitochondrion | - | - | -
MALATE-DEH-RXN:Malate dehydrogenase | C4H4O5 + C21H26N7O14P2 <-> C4H2O5 + H1 + C21H27N7O14P2 | mitochondrion | - | - | -
ASPAMINOTRANS-RXN:Aspartate aminotransferase | C4H6N1O4 + C5H4O5 <-> C5H8N1O4 + C4H2O5 | mitochondrion | - | - | -
ORNITHINE-GLU-AMINOTRANSFORASE-RXN:Ornithine--oxo-acid aminotransferase | C5H4O5 + C5H13N2O2 <-> C5H9NO3 + C5H8N1O4 | mitochondrion | - | - | -
CYSTEINE-AMINOTRANSFERASE-RXN | 0.08 C3H6N1O2S1 + 0.08 H1 + 0.92 C3H7N1O2S1 + C5H4O5 <-> C5H8N1O4 + C3H3O3S | mitochondrion | - | - | -
MercaptoPyruvateSulfurtransferase | 0.02 H1 + C3H3O3S + C10H16N3O6S -> C3H3O3 + 0.03 C10H15N3O6S2 + 0.05 C10H17N3O6S2 + 0.92 C10H16N3O6S2 | mitochondrion | - | - | -
RXN-13161 | H2O1 + 0.92 C10H16N3O6S2 + 0.05 C10H17N3O6S2 + O2 + 0.03 C10H15N3O6S2 -> 1.85 H1 + 0.83 O3S1 + C10H16N3O6S + 0.17 O3S1H1 | mitochondrion | - | - | -
1.8.5.1-RXN:Glutathione dehydrogenase (ascorbate) | 2 C10H16N3O6S + C6H5O6 -> 0.09 H1 + 0.91 C20H30N6O12S2 + 0.09 C20H29N6O12S2 + C6H7O6 | mitochondrion | - | - | -
L-ASCORBATE-PEROXIDASE-RXN:L-ascorbate peroxidase | C6H7O6 + H2O2 -> 2 H2O1 + C6H5O6 | mitochondrion | - | - | -
FUMHYDR-RXN:Fumarate hydratase | C4H2O4 + H2O1 <-> C4H4O5 | mitochondrion | - | - | -
MALIC-NAD-RXN:Malate dehydrogenase (oxaloacetate decarboxylating) | C4H4O5 + C21H26N7O14P2 -> C1O2 + C3H3O3 + C21H27N7O14P2 | mitochondrion | - | - | -
PYRUVDEH-RXN:NIL | C21H26N7O14P2 + C21H32N7O16P3S1 + C3H3O3 -> C1O2 + C23H34N7O17P3S1 + C21H27N7O14P2 | mitochondrion | - | - | -
CITSYN-RXN:Citrate (si)-synthase | H2O1 + C4H2O5 + C23H34N7O17P3S1 -> C6H5O7 + C21H32N7O16P3S1 + H1 | mitochondrion | - | - | -
ACONITATEDEHYDR-RXN:Aconitate hydratase | C6H5O7 <-> H2O1 + C6H3O6 | mitochondrion | - | - | -
ACONITATEHYDR-RXN:NIL | H2O1 + C6H3O6 <-> C6H5O7 | mitochondrion | - | - | -
ISOCITRATE-DEHYDROGENASE-NAD+-RXN:Isocitrate dehydrogenase (NAD+) | C6H5O7 + C21H26N7O14P2 -> C1O2 + C5H4O5 + C21H27N7O14P2 | mitochondrion | - | - | -
GABATRANSAM-RXN:4-aminobutyrate aminotransferase | C4H9N1O2 + C5H4O5 -> C4H5O3 + C5H8N1O4 | mitochondrion | - | - | -
GLUTAMINESYN-RXN:Glutamate--ammonia ligase | 0.1 C10H13N5O13P3 + C5H8N1O4 + 0.9 C10H12N5O13P3 + H4N1 -> HO4P + 0.9 H1 + 0.2 C10H13N5O10P2 + C5H10N2O3 + 0.8 C10H12N5O10P2 | mitochondrion | - | - | -
RXN-6884:NIL | 4 H1 + 4 X + O2 -> 4 X + 2 H2O1 | mitochondrion | - | - | -
ARGINASE-RXN:Arginase | C6H15N4O2 + H2O1 -> C5H13N2O2 + CH4N2O | mitochondrion | - | - | -
SUCCINATE-SEMIALDEHYDE-DEHYDROGENASE-RXN:Succinate-semialdehyde dehydrogenase | H2O1 + C4H5O3 + C21H26N7O14P2 -> 2 H1 + C21H27N7O14P2 + C4H4O4 | mitochondrion | - | - | -
2.7.7.15-RXN_m | 0.79 C9H12N3O14P3 + 0.34 H1 + C5H13NO4P + 0.21 C9H13N3O14P3 <-> C14H25N4O11P2 + 0.55 H1O7P2 + 0.45 O7P2 | mitochondrion | - | - | -
INORGPYROPHOSPHAT-RXN:Inorganic pyrophosphatase | H2O1 + 0.55 H1O7P2 + 0.45 O7P2 -> 2 HO4P + 0.55 H1 | mitochondrion | - | - | -
2.7.7.14-RXN | 0.79 C9H12N3O14P3 + 0.21 C9H13N3O14P3 + 2.3 H1 + 0.04 C2H8NO4P + 0.96 C2H7NO4P -> C11H21N4O11P2 + 0.55 H1O7P2 + 0.45 O7P2 | mitochondrion | - | - | -
GLUTATHIONE-REDUCT-NADPH-RXN:Glutathione reductase (NADPH) | 1.09 H1 + 0.09 C20H29N6O12S2 + 0.91 C20H30N6O12S2 + C21H26N7O17P3 -> C21H25N7O17P3 + 2 C10H16N3O6S | mitochondrion | - | - | -
ISOCITDEH-RXN:Isocitrate dehydrogenase (NADP+) | C6H5O7 + C21H25N7O17P3 -> C21H26N7O17P3 + C1O2 + C5H4O5 | mitochondrion | - | - | -
2OXOGLUTARATEDEH-RXN:NIL | C21H32N7O16P3S1 + C5H4O5 + C21H26N7O14P2 -> C1O2 + C25H35N7O19P3S1 + C21H27N7O14P2 | mitochondrion | - | - | -
SUCCINATE COA LIGASE GDP FORMING RXN m | HO4P + 0.2 C10H12N5O11P2 + 0.8 C10H13N5O11P2 + C25H35N7O19P3S1 -> 0.7 H1 + C21H32N7O16P3S1 + 0.1 C10H13N5O14P3 + 0.9 C10H12N5O14P3 + C4H4O4 | mitochondrion | - | - | -
2KETO-4METHYL-PENTANOATE-DEHYDROG-RXN:NIL | C6H9O3 + C21H26N7O14P2 + C21H32N7O16P3S1 -> C26H40N7O17P3S + C1O2 + C21H27N7O14P2 | mitochondrion | - | - | -
METHYLACETOACETYLCOATHIOL-RXN:Acetyl-CoA C-acyltransferase | C26H38N7O18P3S + C21H32N7O16P3S1 -> C23H34N7O17P3S1 + C24H36N7O17P3S | mitochondrion | - | - | -
1.2.1.25-RXN | C21H32N7O16P3S1 + C21H26N7O14P2 + C5H7O3 -> C25H38N7O17P3S + C1O2 + C21H27N7O14P2 | mitochondrion | - | - | -
RXN-11213 | C21H32N7O16P3S1 + C21H26N7O14P2 + C4H5O3 + H2O1 -> H1 + C24H36N7O17P3S + C1H1O3 + C21H27N7O14P2 | mitochondrion | - | - | -
DIHYDROFOLATEREDUCT-RXN:Dihydrofolate reductase | H1 + C19H19N7O6 + C21H26N7O17P3 -> C19H21N7O6 + C21H25N7O17P3 | mitochondrion | - | - | -
GLYOHMETRANS-RXN:NIL | C3H7N1O3 + C19H21N7O6 <-> C20H21N7O6 + C2H5N1O2 + H2O1 | mitochondrion | - | - | -
GCVMULTI-RXN:NIL | C19H21N7O6 + C2H5N1O2 + C21H26N7O14P2 -> C1O2 + H4N1 + C20H21N7O6 + C21H27N7O14P2 | mitochondrion | - | - | -
THYMIDYLATESYN-RXN:Thymidylate synthase | C20H21N7O6 + C9H11N2O8P -> C10H13N2O8P + C19H19N7O6 | mitochondrion | - | - | -
METHYLGLUTACONYL-COA-HYDRATASE-RXN:Methylglutaconyl-CoA hydratase | H2O1 + C27H37N7O19P3S -> C27H39N7O20P3S | mitochondrion | - | - | -
HYDROXYMETHYLGLUTARYL-COA-LYASE-RXN:Hydroxymethylglutaryl-CoA lyase | C27H39N7O20P3S -> C4H5O3 + C23H34N7O17P3S1 | mitochondrion | - | - | -
TIGLYLCOA-HYDROXY-RXN:Enoyl-CoA hydratase | C26H38N7O17P3S + H2O1 -> C26H40N7O18P3S | mitochondrion | - | - | -
METHYLACYLYLCOA-HYDROXY-RXN:Enoyl-CoA hydratase | C25H36N7O17P3S + H2O1 -> C25H38N7O18P3S | mitochondrion | - | - | -
3-HYDROXYISOBUTYRYL-COA-HYDROLASE-RXN:NIL | C25H38N7O18P3S + H2O1 -> H1 + C4H7O3 + C21H32N7O16P3S1 | mitochondrion | - | - | -
2-KETO-ADIPATE-DEHYDROG-RXN:NIL | C21H32N7O16P3S1 + C6H6O5 + C21H26N7O14P2 -> C1O2 + C26H37N7O19P3S + C21H27N7O14P2 | mitochondrion | - | - | -
RXN-9958 | C21H32N7O16P3S1 + C3H3O3 + C21H26N7O14P2 -> C1O2 + C23H34N7O17P3S1 + C21H27N7O14P2 | mitochondrion | - | - | -
3-HYDROXYISOBUTYRATE-DEHYDROGENASE-RXN:NIL | C4H7O3 + C21H26N7O14P2 -> H1 + C4H5O3 + C21H27N7O14P2 | mitochondrion | - | - | -
SPONTPRO-RXN:NIL | C5H9NO3 <-> H1 + C5H6NO2 + H2O1 | mitochondrion | - | - | -
CDPDIGLYSYN-RXN:phosphatidate cytidylyltransferase | 0.34 H1 + 0.79 C9H12N3O14P3 + C35H67O8P + 0.21 C9H13N3O14P3 -> 0.55 H1O7P2 + C44H79N3O15P2 + 0.45 O7P2 | mitochondrion | - | - | -
PHOSPHAGLYPSYN-RXN:Phosphatidylglycerol phosphate synthase | C44H79N3O15P2 + C3H7O6P1 -> 0.97 H1 + C9H12N3O8P + 0.97 C38H73O13P2 + 0.03 C38H74O13P2 | mitochondrion | - | - | -
PGPPHOSPHA-RXN:Phosphatidylglycerophosphate phosphatase | 0.03 C38H74O13P2 + 0.97 C38H73O13P2 + H2O1 -> 0.03 H1 + C38H74O10P + HO4P | mitochondrion | - | - | -
GLUTAMATE-DEHYDROGENASE-RXN:Glutamate dehydrogenase | C5H8N1O4 + C21H26N7O14P2 + H2O1 -> H1 + C5H4O5 + H4N1 + C21H27N7O14P2 | mitochondrion | - | - | -
BRANCHED-CHAINAMINOTRANSFERLEU-RXN:Branched-chain amino acid aminotransferase | C5H4O5 + C6H13N1O2 <-> C5H8N1O4 + C6H9O3 | mitochondrion | - | - | -
BRANCHED-CHAINAMINOTRANSFERVAL-RXN:Branched-chain amino acid aminotransferase | C5H11N1O2 + C5H4O5 <-> C5H7O3 + C5H8N1O4 | mitochondrion | - | - | -
SULFITE-OXIDASE-RXN:Sulfite oxidase | H2O1 + 0.17 O3S1H1 + 0.83 O3S1 + O2 -> 0.17 H1 + O4S1 + H2O2 | mitochondrion | - | - | -
RXN66-3:NIL | C21H26N7O14P2 + C2H4O1 + H2O1 -> 2 H1 + C2H3O2 + C21H27N7O14P2 | mitochondrion | - | - | -
SUCCINYL-COA-HYDROLASE-RXN:Succinyl-CoA hydrolase | C25H35N7O19P3S1 + H2O1 -> H1 + C21H32N7O16P3S1 + C4H4O4 | mitochondrion | - | - | -
RXN-6902:NIL | C4H9N1O2 + C3H3O3 -> C3H7N1O2 + C4H5O3 | mitochondrion | - | - | -
GLURS-RXN:Glutamate--tRNA ligase | H1 + 0.65 C10H12N5O13P3 + C5H8N1O4 + 0.35 C10H13N5O13P3 + O4PX -> C5H8NO7PX + 0.65 H1O7P2 + 0.35 H2O7P2 + C10H12N5O7P1 | cytosol | - | - | -
[MB]_Charged_GLT_tRNAs_c | C5H8NO7PX ([M]_Charged_GLT_tRNAs_c) <-> C5H8NO7PX ([B]_Charged_GLT_tRNAs_c) | cytosol | - | - | -
2.7.7.44-RXN:Glucuronate-1-phosphate uridylyltransferase | 0.85 H1 + 0.5 C9H11N2O15P3 + 0.5 C9H12N2O15P3 + C6H8O10P1 <-> 0.65 H1O7P2 + 0.35 H2O7P2 + C15H19N2O18P2 | cytosol | - | - | -
UDP-GLUCURONATE-DECARBOXYLASE-RXN:NIL | H1 + C15H19N2O18P2 -> C1O2 + C14H20N2O16P2 | cytosol | - | - | -
RXN0-5224:NIL | H2O1 + C1O2 <-> C1H1O3 + H1 | cytosol | - | - | -
PEPCARBOX-RXN:Phosphoenolpyruvate carboxylase | C1H1O3 + 0.3 H1 + C3H2O6P1 -> 0.3 H2O4P + 0.7 HO4P + C4H2O5 | cytosol | - | - | -
PEPCARBOXYKIN-RXN:Phosphoenolpyruvate carboxykinase (ATP) | 0.15 H1 + 0.65 C10H12N5O13P3 + C4H2O5 + 0.35 C10H13N5O13P3 -> C3H2O6P1 + C1O2 + 0.5 C10H12N5O10P2 + 0.5 C10H13N5O10P2 | cytosol | - | - | -
GDPKIN-RXN:NIL | 0.65 C10H12N5O13P3 + 0.5 C10H13N5O11P2 + 0.35 C10H13N5O13P3 + 0.5 C10H12N5O11P2 <-> 0.35 C10H13N5O14P3 + 0.5 C10H13N5O10P2 + 0.65 C10H12N5O14P3 + 0.5 C10H12N5O10P2 | cytosol | - | - | -
UDPKIN-RXN:NIL | 0.65 C10H12N5O13P3 + 0.15 H1 + 0.5 C9H12N2O12P2 + 0.35 C10H13N5O13P3 + 0.5 C9H11N2O12P2 <-> 0.5 C9H12N2O15P3 + 0.5 C9H11N2O15P3 + 0.5 C10H13N5O10P2 + 0.5 C10H12N5O10P2 | cytosol | - | - | -
PHOSGLYPHOS-RXN:Phosphoglycerate kinase | 0.15 H1 + C3H4O7P1 + 0.65 C10H12N5O13P3 + 0.35 C10H13N5O13P3 <-> 0.5 C10H12N5O10P2 + C3H4O10P2 + 0.5 C10H13N5O10P2 | cytosol | - | - | -
GAPOXNPHOSPHN-RXN:Glyceraldehyde 3-phosphate dehydrogenase (phosphorylating) | C3H5O6P1 + 0.7 HO4P + C21H26N7O14P2 + 0.3 H2O4P <-> 1.3 H1 + C21H27N7O14P2 + C3H4O10P2 | cytosol | - | - | -
NITRATE-REDUCTASE-NADH-RXN:NIL | H1 + C21H27N7O14P2 + N1O3 -> H2O1 + C21H26N7O14P2 + N1O2 | cytosol | - | - | -
ALLYSINE-DEHYDROG-RXN:NIL | H2O1 + C6H11NO3 + C21H26N7O14P2 -> 2 H1 + C21H27N7O14P2 + C6H10NO4 | cytosol | - | - | -
2-AMINOADIPATE-AMINOTRANSFERASE-RXN:2-aminoadipate aminotransferase | C5H4O5 + C6H10NO4 -> C5H8N1O4 + C6H6O5 | cytosol | - | - | -
[MB]_2K_ADIPATE_c | C6H6O5 ([M]_2K_ADIPATE_c) <-> C6H6O5 ([B]_2K_ADIPATE_c) | cytosol | - | - | -
ALANINE-AMINOTRANSFERASE-RXN:Alanine aminotransferase | C5H4O5 + C3H7N1O2 <-> C5H8N1O4 + C3H3O3 | cytosol | - | - | -
ASPAMINOTRANS-RXN:Aspartate aminotransferase | C5H4O5 + C4H6N1O4 <-> C5H8N1O4 + C4H2O5 | cytosol | - | - | -
GLUTDECARBOX-RXN:Glutamate decarboxylase | C5H8N1O4 + H1 -> C4H9N1O2 + C1O2 | cytosol | - | - | -
[MB]_4_AMINO_BUTYRATE_c | C4H9N1O2 ([M]_4_AMINO_BUTYRATE_c) <-> C4H9N1O2 ([B]_4_AMINO_BUTYRATE_c) | cytosol | - | - | -
Phloem output | 0.0060198 C4H6N1O4 [cytosol] + 0.0039604 C3H7N1O3 [cytosol] + 0.00041867 C6H9N3O2 [cytosol] + 0.00277228 C5H11N1O2 [cytosol] + 0.0240792 C5H10N2O3 [cytosol] + 0.732673 C12H22O11 [boundary] + 0.0693069 C6H12O6 [cytosol] + 0.00041867 C3H7N1O2S1 [cytosol] + 0.00041867 C11H12N2O2 [cytosol] + 0.00388119 C3H7N1O2 [cytosol] + 0.00041867 C6H15N4O2 [cytosol] + 0.0124356 C5H8N1O4 [cytosol] + 0.00174257 C6H13N1O2 [cytosol] + 0.00570297 C9H11N1O2 [cytosol] + 0.00221782 C6H15N2O2 [cytosol] + 0.00041867 C9H11N1O3 [cytosol] + 0.00689109 C4H9N1O3 [cytosol] + 0.960396 H1 [extracellular space] + 0.00041867 C5H9N1O2 [cytosol] + 0.000712871 C2H5N1O2 [cytosol] + 0.00150495 C4H8N2O3 [cytosol] + 0.00041867 C5H11N1O2S1 [cytosol] + 0.00205941 C6H13N1O2 [cytosol] + 0.0792079 C6H12O6 [cytosol] + 0.00229703 C4H9N1O2 [cytosol] -> 0.960396 H1 [cytosol] | several | - | - | - Closed in the default model.
LEUCINE--TRNA-LIGASE-RXN:Leucine--tRNA ligase | H1 + C6H13N1O2 + 0.65 C10H12N5O13P3 + O4PX + 0.35 C10H13N5O13P3 -> C6H13NO5PX + 0.65 H1O7P2 + 0.35 H2O7P2 + C10H12N5O7P1 | cytosol | - | - | -
ADENYL-KIN-RXN:Adenylate kinase | 0.65 C10H12N5O13P3 + 0.65 H1 + 0.35 C10H13N5O13P3 + C10H12N5O7P1 <-> C10H12N5O10P2 + C10H13N5O10P2 | cytosol | - | - | -
ATP ADP Pi pc | 0.3 H2O4P [cytosol] + 0.5 C10H13N5O10P2 [cytosol] + 0.7 HO4P [cytosol] + 0.9 C10H12N5O13P3 [compartment p] + 0.1 H1 [compartment p] + 0.1 C10H13N5O13P3 [compartment p] + 0.5 C10H12N5O10P2 [cytosol] -> 0.45 H1 [cytosol] + 0.2 C10H13N5O10P2 [compartment p] + HO4P [compartment p] + 0.65 C10H12N5O13P3 [cytosol] + 0.8 C10H12N5O10P2 [compartment p] + 0.35 C10H13N5O13P3 [cytosol] | several | - | - | - Closed in the default model.
CDPKIN-RXN:NIL | 0.21 C9H13N3O14P3 + 0.2 C10H13N5O10P2 + 0.8 C10H12N5O10P2 + 0.79 C9H12N3O14P3 <-> 0.79 C9H12N3O11P2 + 0.21 C9H13N3O11P2 + 0.9 C10H12N5O13P3 + 0.1 C10H13N5O13P3 + 0.1 H1 | compartment p | - | - | -
ACETYLGLUTKIN-RXN:Acetylglutamate kinase | C7H9N1O5 + 0.1 H1 + 0.9 C10H12N5O13P3 + 0.1 C10H13N5O13P3 -> 0.2 C10H13N5O10P2 + C7H9N1O8P1 + 0.8 C10H12N5O10P2 | compartment p | - | - | -
ADPREDUCT-RXN:NIL | 0.01 H1 + 0.2 C10H13N5O10P2 + 0.8 C10H12N5O10P2 + [B]_Red_Thioredoxin -> [B]_Ox_Thioredoxin + 0.79 C10H12N5O9P2 + H2O1 + 0.21 C10H13N5O9P2 | compartment p | - | - | -
DADPKIN-RXN:NIL | 0.21 C10H13N5O9P2 + 0.79 C10H12N5O9P2 + 0.1 H1 + 0.9 C10H12N5O13P3 + 0.1 C10H13N5O13P3 -> 0.21 C10H13N5O12P3 + 0.2 C10H13N5O10P2 + 0.79 C10H12N5O12P3 + 0.8 C10H12N5O10P2 | compartment p | - | - | -
PEPDEPHOS-RXN:Pyruvate kinase | C3H2O6P1 + 0.2 C10H13N5O10P2 + 0.9 H1 + 0.8 C10H12N5O10P2 -> C3H3O3 + 0.9 C10H12N5O13P3 + 0.1 C10H13N5O13P3 | compartment p | - | - | -
GLUC1PADENYLTRANS-RXN:Glucose-1-phosphate adenylyltransferase | 0.9 C10H12N5O13P3 + 0.45 H1 + 0.1 C10H13N5O13P3 + C6H11O9P1 -> C16H23N5O15P2 + 0.55 H1O7P2 + 0.45 O7P2 | compartment p | - | - | -
GLYCOGENSYN-RXN:Starch (bacterial glycogen) synthase | C16H23N5O15P2 -> C6H10O5 + 0.8 H1 + 0.2 C10H13N5O10P2 + 0.8 C10H12N5O10P2 | compartment p | - | - | -
ADENYL-KIN-RXN:Adenylate kinase | 0.9 C10H12N5O13P3 + C10H12N5O7P1 + 0.3 H1 + 0.1 C10H13N5O13P3 <-> 0.4 C10H13N5O10P2 + 1.6 C10H12N5O10P2 | compartment p | - | - | -
GDPKIN-RXN:NIL | 0.2 C10H12N5O11P2 + 0.8 C10H13N5O11P2 + 0.9 C10H12N5O13P3 + 0.1 C10H13N5O13P3 <-> 0.2 C10H13N5O10P2 + 0.9 C10H12N5O14P3 + 0.1 C10H13N5O14P3 + 0.6 H1 + 0.8 C10H12N5O10P2 | compartment p | - | - | -
UDPKIN-RXN:NIL | 0.81 C9H11N2O12P2 + 1.73 H1 + 0.19 C9H12N2O12P2 + 0.9 C10H12N5O13P3 + 0.1 C10H13N5O13P3 <-> 0.18 C9H12N2O15P3 + 0.2 C10H13N5O10P2 + 0.8 C10H12N5O10P2 + 0.82 C9H13N2O15P3 | compartment p | - | - | -
PHOSGLYPHOS-RXN:Phosphoglycerate kinase | 0.9 C10H12N5O13P3 + 0.1 C10H13N5O13P3 + 0.1 H1 + C3H4O7P1 <-> 0.2 C10H13N5O10P2 + C3H4O10P2 + 0.8 C10H12N5O10P2 | compartment p | - | - | -
1.2.1.13-RXN:Glyceraldehyde-3-phosphate dehydrogenase (NADP+) (phosphorylating) | H1 + C3H4O10P2 + C21H26N7O17P3 -> C3H5O6P1 + C21H25N7O17P3 + HO4P | compartment p | - | - | -
F16ALDOLASE-RXN:Fructose-bisphosphate aldolase | C6H10O12P2 <-> C3H5O6P1 + C3H5O6P1 | compartment p | - | - | -
TRIOSEPISOMERIZATION-RXN:Triosephosphate isomerase | C3H5O6P1 ([B]_GAP_p) <-> C3H5O6P1 ([B]_DIHYDROXY_ACETONE_PHOSPHATE_p) | compartment p | - | - | -
SEDOBISALDOL-RXN:NIL | C4H7O7P1 + C3H5O6P1 -> C7H12O13P2 | compartment p | - | - | -
SEDOHEPTULOSE-BISPHOSPHATASE-RXN:Sedoheptulose-bisphosphatase | H2O1 + C7H12O13P2 -> HO4P + C7H13O10P1 | compartment p | - | - | -
1TRANSKETO-RXN:Transketolase | C3H5O6P1 + C7H13O10P1 <-> C5H9O8P1 + C5H9O8P | compartment p | - | - | -
PRPPSYN-RXN:NIL | 0.9 C10H12N5O13P3 + C5H9O8P + 0.1 C10H13N5O13P3 -> 0.8 C5H8O14P3 + 0.9 H1 + C10H12N5O7P1 + 0.2 C5H9O14P3 | compartment p | - | - | -
DIAMINOPIMDECARB-RXN:Diaminopimelate decarboxylase | H1 + C7H14N2O4 -> C6H15N2O2 + C1O2 | compartment p | - | - | -
RIBULOSE-BISPHOSPHATE-CARBOXYLASE-RXN:Ribulose-bisphosphate carboxylase | C1O2 + C5H8O11P2 + H2O1 -> 2 H1 + 2 C3H4O7P1 | compartment p | - | - | -
PGLYCDEHYDROG-RXN:Phosphoglycerate dehydrogenase | C21H26N7O14P2 + C3H4O7P1 <-> H1 + C21H27N7O14P2 + C3H2O7P1 | compartment p | - | - | -
PSERTRANSAM-RXN:Phosphoserine aminotransferase | C5H8N1O4 + C3H2O7P1 <-> C3H6N1O6P1 + C5H4O5 | compartment p | - | - | -
BRANCHED-CHAINAMINOTRANSFERILEU-RXN:Branched-chain amino acid aminotransferase | C6H13N1O2 + C5H4O5 <-> C5H8N1O4 + C6H9O3 | compartment p | - | - | -
PREPHENATE-TRANSAMINE-RXN:glutamate-prephenate aminotransferase | C10H8O6 + C5H8N1O4 -> C5H4O5 + C10H12N1O5 | compartment p | - | - | -
ASPAMINOTRANS-RXN:Aspartate aminotransferase | C4H6N1O4 + C5H4O5 <-> C4H2O5 + C5H8N1O4 | compartment p | - | - | -
ANTHRANSYN-RXN:Anthranilate synthase | C10H8O6 + C5H10N2O3 <-> H1 + C7H6NO2 + C3H3O3 + C5H8N1O4 | compartment p | - | - | -
PRTRANS-RXN:Anthranilate phosphoribosyltransferase | 0.55 H1O7P2 + C12H13N1O9P1 + 0.65 H1 + 0.45 O7P2 <-> C7H6NO2 + 0.2 C5H9O14P3 + 0.8 C5H8O14P3 | compartment p | - | - | -
PRPPAMIDOTRANS-RXN:Amidophosphoribosyltransferase | 0.8 C5H8O14P3 + H2O1 + 0.2 C5H9O14P3 + C5H10N2O3 -> 0.55 H1O7P2 + 0.5 C5H10NO7P + 0.5 C5H9NO7P + 2.15 H1 + 0.45 O7P2 + C5H8N1O4 | compartment p | - | - | -
GLYRIBONUCSYN-RXN:Phosphoribosylamine--glycine ligase | 0.5 C5H10NO7P + 0.5 C5H9NO7P + 0.9 C10H12N5O13P3 + 0.18 H1 + C2H5N1O2 + 0.1 C10H13N5O13P3 -> 0.58 C7H14N2O8P + 0.2 C10H13N5O10P2 + 0.42 C7H13N2O8P + 0.8 C10H12N5O10P2 + HO4P | compartment p | - | - | -
GART-RXN:Phosphoribosylglycinamide formyltransferase | 0.58 C7H14N2O8P + 0.42 C7H13N2O8P + C20H21N7O7 -> C19H21N7O6 + C8H13N2O9P + 0.58 H1 | compartment p | - | - | -
FGAMSYN-RXN:phosphoribosylformylglycinamidine synthetase | C8H13N2O9P + H2O1 + 0.1 C10H13N5O13P3 + 0.9 C10H12N5O13P3 + C5H10N2O3 -> 0.2 C10H13N5O10P2 + 1.7 H1 + 0.8 C10H12N5O10P2 + 0.8 C8H14N3O8P + 0.2 C8H15N3O8P + HO4P + C5H8N1O4 | compartment p | - | - | -
AIRS-RXN:NIL | 0.8 C8H14N3O8P + 0.1 C10H13N5O13P3 + 0.9 C10H12N5O13P3 + 0.2 C8H15N3O8P -> 0.8 C10H12N5O10P2 + 0.64 H1 + 0.2 C10H13N5O10P2 + 0.54 C8H12N3O7P + HO4P + 0.46 C8H13N3O7P | compartment p | - | - | -
AIRCARBOXY-RXN:Phosphoribosylaminoimidazole carboxylase | C1H1O3 + 0.46 C8H13N3O7P + 0.54 C8H12N3O7P -> 0.34 H1 + H2O1 + 0.12 C9H12N3O9P + 0.88 C9H11N3O9P | compartment p | - | - | -
SAICARSYN-RXN:Phosphoribosylaminoimidazole-succinocarboxamide synthetase | 0.12 C9H12N3O9P + 0.88 C9H11N3O9P + 0.1 C10H13N5O13P3 + C4H6N1O4 + 0.9 C10H12N5O13P3 -> 0.2 C10H13N5O10P2 + 1.02 H1 + HO4P + 0.8 C10H12N5O10P2 + C13H15N4O12P | compartment p | - | - | -
RXN-7978:NIL | C40H56O2 + 2 H1 + 2 X + O2 -> H2O1 + 2 X + C40H56O3 | compartment p | - | - | -
RXN-7979:NIL | 2 H1 + O2 + C40H56O3 + 2 X -> H2O1 + C40H56O4 + 2 X | compartment p | - | - | -
RXN-7984:NIL | C6H7O6 + C40H56O4 -> C6H5O6 + H2O1 + C40H56O3 | compartment p | - | - | -
RXN-7985:NIL | C6H7O6 + C40H56O3 -> C6H5O6 + C40H56O2 + H2O1 | compartment p | - | - | -
1.8.5.1-RXN:Glutathione dehydrogenase (ascorbate) | C6H5O6 + 2 C10H16N3O6S1 -> 0.91 C20H30N6O12S2 + 0.09 H1 + C6H7O6 + 0.09 C20H29N6O12S2 | compartment p | - | - | -
L-ASCORBATE-PEROXIDASE-RXN:L-ascorbate peroxidase | C6H7O6 + H2O2 -> C6H5O6 + 2 H2O1 | compartment p | - | - | -
2-ISOPROPYLMALATESYN-RXN:NIL | H2O1 + C5H7O3 + C23H34N7O17P3S1 -> H1 + C7H10O5 + C21H32N7O16P3S1 | compartment p | - | - | -
3-ISOPROPYLMALISOM-RXN:NIL | C7H10O5 -> C7H8O4 + H2O1 | compartment p | - | - | -
RXN-8991:NIL | H2O1 + C7H8O4 -> C7H10O5 | compartment p | - | - | -
3-ISOPROPYLMALDEHYDROG-RXN:3-isopropylmalate dehydrogenase | C21H26N7O14P2 + C7H10O5 -> C7H8O5 + H1 + C21H27N7O14P2 | compartment p | - | - | -
RXN-7800:NIL | H1 + C7H8O5 -> C1O2 + C6H9O3 | compartment p | - | - | -
BRANCHED-CHAINAMINOTRANSFERLEU-RXN:Branched-chain amino acid aminotransferase | C6H13N1O2 + C5H4O5 <-> C5H8N1O4 + C6H9O3 | compartment p | - | - | -
RXN-7737:NIL | C7H7N1O4 + H1 + H2O1 + C5H8N1O4 -> C7H14N2O4 + C5H4O5 | compartment p | - | - | -
GLUTAMATE-SYNTHASE-FERREDOXIN-RXN:Glutamate synthase (ferredoxin) | C5H4O5 + 2 H1 + C5H10N2O3 + 2 X -> 2 X + 2 C5H8N1O4 | compartment p | - | - | -
HISTAMINOTRANS-RXN:Histidinol-phosphate aminotransferase | C5H8N1O4 + C6H7N2O5P1 -> C5H4O5 + C6H11N3O4P1 | compartment p | - | - | -
GLUTAMATE-SYNTHASE-NADH-RXN:NIL | C5H4O5 + H1 + C21H27N7O14P2 + C5H10N2O3 -> C21H26N7O14P2 + 2 C5H8N1O4 | compartment p | - | - | -
ACETYLORNTRANSAM-RXN:Acetylornithine aminotransferase | C5H8N1O4 + C7H10N1O4 -> C7H14N2O3 + C5H4O5 | compartment p | - | - | -
BRANCHED-CHAINAMINOTRANSFERVAL-RXN:Branched-chain amino acid aminotransferase | C5H11N1O2 + C5H4O5 <-> C5H7O3 + C5H8N1O4 | compartment p | - | - | -
GLUTAMINESYN-RXN:Glutamate--ammonia ligase | H4N1 + 0.9 C10H12N5O13P3 + 0.1 C10H13N5O13P3 + C5H8N1O4 -> 0.8 C10H12N5O10P2 + 0.9 H1 + HO4P + 0.2 C10H13N5O10P2 + C5H10N2O3 | compartment p | - | - | -
GLUTAMIDOTRANS-RXN:NIL | C15H21N5O15P2 + C5H10N2O3 -> H1 + C9H13N4O8P1 + C6H9N2O6P1 + C5H8N1O4 | compartment p | - | - | -
AICARTRANSFORM-RXN:Phosphoribosylaminoimidazolecarboxamide formyltransferase | C9H13N4O8P1 + C20H21N7O7 -> C19H21N7O6 + C10H13N4O9P1 | compartment p | - | - | -
IMPCYCLOHYDROLASE-RXN:NIL | C10H13N4O9P1 -> H2O1 + C10H11N4O8P1 | compartment p | - | - | -
ADENYLOSUCCINATE-SYNTHASE-RXN:adenylosuccinate synthetase | 0.9 C10H12N5O14P3 + 0.1 C10H13N5O14P3 + C4H6N1O4 + C10H11N4O8P1 -> 0.2 C10H12N5O11P2 + 1.3 H1 + HO4P + 0.8 C10H13N5O11P2 + C14H14N5O11P1 | compartment p | - | - | -
AMPSYN-RXN:Adenylosuccinate lyase | C14H14N5O11P1 -> C4H2O4 + C10H12N5O7P1 | compartment p | - | - | -
GDPREDUCT-RXN:NIL | 0.8 C10H13N5O11P2 + 0.2 C10H12N5O11P2 + [B]_Red_Thioredoxin -> [B]_Ox_Thioredoxin + 1.1 H1 + 0.5 C10H12N5O10P2 + H2O1 + 0.4 C10H11N5O10P2 + 0.1 C10H13N5O10P2 | compartment p | - | - | -
DGDPKIN-RXN:NIL | 0.1 H1 + 0.5 C10H12N5O10P2 + 0.1 C10H13N5O13P3 + 0.1 C10H13N5O10P2 + 0.9 C10H12N5O13P3 + 0.4 C10H11N5O10P2 -> 0.4 C10H11N5O13P3 + 0.1 C10H13N5O13P3 + 0.2 C10H13N5O10P2 + 0.8 C10H12N5O10P2 + 0.5 C10H12N5O13P3 | compartment p | - | - | -
THIOREDOXIN-REDUCT-NADPH-RXN:Thioredoxin reductase (NADPH) | [B]_Ox_Thioredoxin + H1 + C21H26N7O17P3 -> C21H25N7O17P3 + [B]_Red_Thioredoxin | compartment p | - | - | -
RXN-5682:NIL | C21H25N7O17P3 + C10H12N1O5 -> C1O2 + C21H26N7O17P3 + C9H11N1O3 | compartment p | - | - | -
RXN-13202:carbamoyl-phosphate synthetase I | 1.8 C10H12N5O13P3 + 0.2 C10H13N5O13P3 + H2O1 + C1O2 + H4N1 -> 0.4 C10H13N5O10P2 + HO4P + 1.6 C10H12N5O10P2 + 2.8 H1 + C1H2N1O5P1 | compartment p | - | - | -
ASPCARBTRANS-RXN:Aspartate carbamoyltransferase | C4H6N1O4 + C1H2N1O5P1 -> H1 + HO4P + C5H6N2O5 | compartment p | - | - | -
DIHYDROOROT-RXN:Dihydroorotase | H1 + C5H6N2O5 -> C5H5N2O4 + H2O1 | compartment p | - | - | -
OROTATE-REDUCTASE-NADH-RXN | C5H5N2O4 + C21H26N7O14P2 -> C5H2N2O4 + C21H27N7O14P2 + 2 H1 | compartment p | - | - | -
RXN-9663:Enoyl-[acyl-carrier protein] reductase (NADPH, B-specific) | C16H29OX + C21H27N7O14P2 + H1 -> C16H31OX + C21H26N7O14P2 | compartment p | - | - | -
1.2.1.2-RXN:NIL | C21H26N7O14P2 + C1H1O2 -> C1O2 + C21H27N7O14P2 | compartment p | - | - | -
RXN0-5224:NIL | H2O1 + C1O2 <-> C1H1O3 + H1 | compartment p | - | - | -
ACETYL-COA-CARBOXYLTRANSFER-RXN:Acetyl-CoA carboxylase | C1H1O3 + 0.9 C10H12N5O13P3 + C23H34N7O17P3S1 + 0.1 C10H13N5O13P3 -> 0.9 H1 + 0.2 C10H13N5O10P2 + C24H33N7O19P3S1 + 0.8 C10H12N5O10P2 + HO4P | compartment p | - | - | -
RXN-9652:3-oxoacyl-[acyl-carrier protein] synthase | C10H19OX + H1 + C24H33N7O19P3S1 -> C12H21O2X + C1O2 + C21H32N7O16P3S1 | compartment p | - | - | -
RXN-9532:3-oxoacyl-[acyl-carrier protein] reductase | C12H21O2X + H1 + C21H26N7O17P3 -> C21H25N7O17P3 + C12H23O2X | compartment p | - | - | -
MALIC-NADP-RXN:Malate dehydrogenase (oxaloacetate decarboxylating) (NADP+) | C4H4O5 + C21H25N7O17P3 -> C3H3O3 + C1O2 + C21H26N7O17P3 | compartment p | - | - | -
CARBAMATE-KINASE-RXN:Carbamate kinase | H4N1 + 0.1 C10H13N5O13P3 + 0.9 C10H12N5O13P3 + C1O2 -> 1.9 H1 + 0.2 C10H13N5O10P2 + C1H2N1O5P1 + 0.8 C10H12N5O10P2 | compartment p | - | - | -
ORNCARBAMTRANSFER-RXN:Ornithine carbamoyltransferase | C5H13N2O2 + C1H2N1O5P1 <-> H1 + HO4P + C6H13N3O3 | compartment p | - | - | -
ARGSUCCINSYN-RXN:argininosuccinate synthetase | C4H6N1O4 + 0.9 C10H12N5O13P3 + C6H13N3O3 + 0.1 C10H13N5O13P3 -> 0.55 H1O7P2 + 0.45 O7P2 + 1.55 H1 + C10H12N5O7P1 + C10H17N4O6 | compartment p | - | - | -
ARGSUCCINLYA-RXN:Argininosuccinate lyase | C10H17N4O6 -> 0.07 C6H14N4O2 + 0.93 C6H15N4O2 + 0.07 H1 + C4H2O4 | compartment p | - | - | -
IGPSYN-RXN:NIL | C12H13N1O9P1 + H1 -> H2O1 + C1O2 + C11H12NO6P | compartment p | - | - | -
RXN0-2381:NIL | C11H12NO6P <-> C3H5O6P1 + C8H7N | compartment p | - | - | -
GAPOXNPHOSPHN-RXN:Glyceraldehyde 3-phosphate dehydrogenase (phosphorylating) | C3H5O6P1 + HO4P + C21H26N7O14P2 <-> H1 + C21H27N7O14P2 + C3H4O10P2 | compartment p | - | - | -
RXN-9661:Enoyl-[acyl-carrier protein] reductase (NADPH, B-specific) | H1 + C12H21OX + C21H27N7O14P2 -> C21H26N7O14P2 + C12H23OX | compartment p | - | - | -
RXN-9653:3-oxoacyl-[acyl-carrier protein] synthase | H1 + C12H23OX + C24H33N7O19P3S1 -> C14H25O2X + C21H32N7O16P3S1 + C1O2 | compartment p | - | - | -
RXN-9536:3-oxoacyl-[acyl-carrier protein] reductase | C14H25O2X + H1 + C21H26N7O17P3 -> C14H27O2X + C21H25N7O17P3 | compartment p | - | - | -
1.18.1.2-RXN:Ferredoxin--NADP(+) reductase | C21H25N7O17P3 + H1 + 2 X -> C21H26N7O17P3 + 2 X | compartment p | - | - | -
ACETOOHBUTREDUCTOISOM-RXN:Ketol-acid reductoisomerase | H1 + C6H9O4 + C21H26N7O17P3 -> C21H25N7O17P3 + C6H11O4 | compartment p | - | - | -
DIHYDROXYMETVALDEHYDRAT-RXN:Dihydroxy-acid dehydratase | C6H11O4 -> H2O1 + C6H9O3 | compartment p | - | - | -
MALTODEXGLUCOSID-RXN:NIL | H2O1 + C6H10O5 -> C6H12O6 | compartment p | - | - | -
GLUCOKIN-RXN:Glucokinase | 0.9 C10H12N5O13P3 + C6H12O6 + 0.1 C10H13N5O13P3 -> 0.9 H1 + 0.2 C10H13N5O10P2 + 0.8 C10H12N5O10P2 + C6H11O9P1 | compartment p | - | - | -
PHOSPHOGLUCMUT-RXN:|Phosphoglucomutase| | C6H11O9P1 ([B]_GLC_1_P_p) <-> C6H11O9P1 ([B]_GLC_6_P_p) | compartment p | - | - | -
PGLUCISOM-RXN:Glucose-6-phosphate isomerase | C6H11O9P1 ([B]_GLC_6_P_p) <-> C6H11O9P1 ([B]_FRUCTOSE_6P_p) | compartment p | - | - | -
TRANSALDOL-RXN:Transaldolase | C3H5O6P1 + C7H13O10P1 <-> C4H7O7P1 + C6H11O9P1 | compartment p | - | - | -
2TRANSKETO-RXN:Transketolase | C5H9O8P1 + C4H7O7P1 <-> C6H11O9P1 + C3H5O6P1 | compartment p | - | - | -
6PFRUCTPHOS-RXN:NIL | 0.9 C10H12N5O13P3 + 0.1 C10H13N5O13P3 + C6H11O9P1 -> 0.9 H1 + 0.2 C10H13N5O10P2 + C6H10O12P2 + 0.8 C10H12N5O10P2 | compartment p | - | - | -
F16BDEPHOS-RXN:Fructose-bisphosphatase | C6H10O12P2 + H2O1 -> HO4P + C6H11O9P1 | compartment p | - | - | -
PYRUVATEORTHOPHOSPHATE-DIKINASE-RXN:Pyruvate,phosphate dikinase | HO4P + C3H3O3 + 0.9 C10H12N5O13P3 + 0.1 C10H13N5O13P3 -> C3H2O6P1 + 0.55 H1O7P2 + 1.55 H1 + 0.45 O7P2 + C10H12N5O7P1 | compartment p | - | - | -
2PGADEHYDRAT-RXN:Phosphopyruvate hydratase | C3H4O7P1 <-> H2O1 + C3H2O6P1 | compartment p | - | - | -
DAHPSYN-RXN:2-dehydro-3-deoxyphosphoheptonate aldolase | C3H2O6P1 + H2O1 + C4H7O7P1 -> C7H10O10P1 + HO4P | compartment p | - | - | -
3-DEHYDROQUINATE-SYNTHASE-RXN:NIL | C7H10O10P1 -> C7H9O6 + HO4P | compartment p | - | - | -
3-DEHYDROQUINATE-DEHYDRATASE-RXN:NIL | C7H9O6 -> C7H6O5 + H1 + H2O1 | compartment p | - | - | -
SHIKIMATE-5-DEHYDROGENASE-RXN:Shikimate 5-dehydrogenase | 2 H1 + C21H26N7O17P3 + C7H6O5 -> C21H25N7O17P3 + C7H9O5 | compartment p | - | - | -
6PGLUCONDEHYDROG-RXN:Phosphogluconate dehydrogenase (decarboxylating) | C21H25N7O17P3 + C6H10O10P1 -> C5H9O8P1 + C1O2 + C21H26N7O17P3 | compartment p | - | - | -
HOMOSERDEHYDROG-RXN:Homoserine dehydrogenase | H1 + C4H7N1O3 + C21H26N7O17P3 -> C4H9N1O3 + C21H25N7O17P3 | compartment p | - | - | -
HOMOSERKIN-RXN:Homoserine kinase | C4H9N1O3 + 0.9 C10H12N5O13P3 + 0.1 C10H13N5O13P3 -> 0.2 C10H13N5O10P2 + C4H8N1O6P1 + 0.9 H1 + 0.8 C10H12N5O10P2 | compartment p | - | - | -
THRESYN-RXN:Threonine synthase | C4H8N1O6P1 + H2O1 -> HO4P + C4H9N1O3 | compartment p | - | - | -
RXN-1826:starch phosphorylase | HO4P + C6H10O5 -> C6H11O9P1 | compartment p | - | - | -
GLUC1PURIDYLTRANS-RXN:UTP--glucose-1-phosphate uridylyltransferase | 0.85 H1 + 0.82 C9H12N2O15P3 + C6H11O9P1 + 0.18 C9H13N2O15P3 <-> 0.55 H1O7P2 + 0.45 O7P2 + C15H22N2O17P2 | compartment p | - | - | -
INORGPYROPHOSPHAT-RXN:Inorganic pyrophosphatase | 0.45 O7P2 + 0.55 H1O7P2 + H2O1 -> 0.55 H1 + 2 HO4P | compartment p | - | - | -
RXN0-884:NIL | 2 X + 0.21 C5H10O8P2 + 0.79 C5H9O8P2 + 2 H1 -> 0.21 C5H10O7P2 + H2O1 + 0.79 C5H9O7P2 + 2 X | compartment p | - | - | -
HYPO GGPP biosynthesis | 2.37 C5H9O7P2 + 0.21 C5H10O7P2 + 0.63 C5H10O7P2 + 0.79 C5H9O7P2 -> 1.65 H1O7P2 + 1.35 O7P2 + 1.98 H1 + 0.79 C20H33O7P2 + 0.21 C20H34O7P2 | compartment p | - | - | -
HYPO lycopene biosynthesis | 1.58 C20H33O7P2 + 4 C53H80O2 + 0.42 C20H34O7P2 -> C40H56 + 0.9 O7P2 + 1.1 H1O7P2 + 1.32 H1 + 4 C53H82O2 | compartment p | - | - | -
Plastoquinol Oxidase p | 2 C53H82O2 + O2 -> 2 H2O1 + 2 C53H80O2 | compartment p | - | - | - Closed in the default model.
Ferredoxin Plastoquinone Reductase p | 2 H1 + 2 X + C53H80O2 -> C53H82O2 + 2 X | compartment p | - | - | -
RXN490-3650:NIL | [B]_Photon + X + X -> X + X | compartment p | - | - | -
FERREDOXIN--NITRITE-REDUCTASE-RXN:Ferredoxin--nitrite reductase | 6 X + 8 H1 + N1O2 -> H4N1 + 2 H2O1 + 6 X | compartment p | - | - | -
DUTP-PYROP-RXN:dUTP pyrophosphatase | H2O1 + 0.81 C9H11N2O14P3 + 0.19 C9H12N2O14P3 -> 0.55 H1O7P2 + 0.45 O7P2 + C9H11N2O8P + 1.64 H1 | compartment p | - | - | -
RXN1F-66:NIL | 0.8 C20H39O7P2 + 0.2 C20H40O7P2 + C35H34N4O5MG1 <-> 0.55 H1O7P2 + 0.65 H1 + C55H72N4O5MG1 + 0.45 O7P2 | compartment p | - | - | -
ACETOOHBUTSYN-RXN:Acetolactate synthase | H1 + C3H3O3 + C4H5O3 -> C6H9O4 + C1O2 | compartment p | - | - | -
RXN-9650:3-oxoacyl-[acyl-carrier protein] synthase | C24H33N7O19P3S1 + H1 + C6H11OX -> C1O2 + C21H32N7O16P3S1 + C8H13O2X | compartment p | - | - | -
RXN-9524:3-oxoacyl-[acyl-carrier protein] reductase | H1 + C21H26N7O17P3 + C8H13O2X -> C21H25N7O17P3 + C8H15O2X | compartment p | - | - | -
4.2.1.59-RXN:3-hydroxyoctanoyl-[acyl-carrier protein] dehydratase | C8H15O2X -> C8H13OX + H2O1 | compartment p | - | - | -
RXN-9659:Enoyl-[acyl-carrier protein] reductase (NADPH, B-specific) | C8H13OX + H1 + C21H27N7O14P2 -> C21H26N7O14P2 + C8H15OX | compartment p | - | - | -
PYRUVDEH-RXN:NIL | C3H3O3 + C21H26N7O14P2 + C21H32N7O16P3S1 -> C21H27N7O14P2 + C23H34N7O17P3S1 + C1O2 | compartment p | - | - | -
2.3.1.180-RXN:Beta-ketoacyl-acyl-carrier-protein synthase III | C3H2O3X + H1 + C23H34N7O17P3S1 -> C4H5O2X + C1O2 + C21H32N7O16P3S1 | compartment p | - | - | -